ABC transporters - Arthrobacter sp. QXT-31
KEGG pathway arq02010
Organism: Arthrobacter sp. QXT-31 (Prokaryotes > Bacteria > Actinomycetota > Arthrobacter)
The steps and any description are KEGG's general ones. This genome's genes are matched to them by orthology.
Class: Environmental Information Processing > Membrane transport

[Interactions and regulation (reference wiring, genes placed by orthology)]
- Orthophosphate is linked to the complex of BWQ92_08570 [pstB] + BWQ92_08575 [pstA] + BWQ92_08580 [pstC] + BWQ92_08585 [pstS] (relation type not given).
- Alkanesulfonate is linked to the complex of BWQ92_15865 [ssuB]/BWQ92_04865 [ssuB] + BWQ92_15870 [ssuC]/BWQ92_04870 [ssuC] + BWQ92_04875 [ssuA]/BWQ92_15860 [ssuA]/BWQ92_09335 [ssuA] (relation type not given).
- Lipo-oligosaccharide is linked to the complex of BWQ92_04175 [nodI] + BWQ92_04165 [nodJ]/BWQ92_04170 [nodJ] (relation type not given).
- Fe3+ is linked to the complex of BWQ92_07205 [afuC] + BWQ92_07200 [afuB] + BWQ92_07195 [afuA] (relation type not given).
- Molybdate is linked to the complex of BWQ92_13210 [modC] + BWQ92_13215 [modB] + BWQ92_13220 [modA] (relation type not given).
- L-Cystine is linked to the complex of glnQ + BWQ92_05995 [tcyB] + BWQ92_05990 [tcyA] (relation type not given).
- L-Glutamate is linked to the complex of BWQ92_17385 [gluA] + BWQ92_17370 [gluD] + BWQ92_17375 [gluC] + BWQ92_17380 [gluB] (relation type not given).
- Maltose/Maltodextrin is linked to BWQ92_06655 [msmX] (relation type not given).
- Betaine/Choline/L-Proline is linked to the complex of BWQ92_17170 [opuA] + BWQ92_17175 [opuBD]/BWQ92_17180 [opuBD] + BWQ92_17185 [opuC] (relation type not given).
- Galactose oligosaccharide/Cyclomaltodextrin/Maltodextrin is linked to BWQ92_06655 [msmX] (relation type not given).
- L-Valine/L-Leucine/L-Isoleucine is linked to the complex of BWQ92_04025 [livF] + BWQ92_04020 [livG] + BWQ92_04015 [livM] + BWQ92_04010 [livH] + BWQ92_04030 [livK] (relation type not given).
- Melibiose/Raffinose/Isomaltotriose is linked to the complex of BWQ92_06655 [msmX] + BWQ92_16230 [msmG]/BWQ92_09005 [msmG]/BWQ92_13090 [msmG] + BWQ92_16225 [msmF]/BWQ92_09000 [msmF]/BWQ92_13085 [msmF] + BWQ92_16220 [msmE]/BWQ92_08995 [msmE]/BWQ92_13080 [msmE] (relation type not given).
- Mannitol/D-Sorbitol is linked to the complex of BWQ92_06655 [msmX] + BWQ92_04745 [smoG] + BWQ92_04750 [smoF] + BWQ92_04755 [smoE] (relation type not given).
- D-Methionine is linked to the complex of BWQ92_17600 [metN] + BWQ92_17595 [metI] + BWQ92_17590 [metQ] (relation type not given).
- Sucrose/Maltose/alpha,alpha-Trehalose is linked to BWQ92_06655 [msmX] (relation type not given).
- alpha,alpha-Trehalose/Maltose is linked to the complex of BWQ92_07830 [thuG] + BWQ92_07835 [thuF] + BWQ92_07840 [thuE] (relation type not given).
- Glutathione is linked to the complex of BWQ92_17285 [gsiD] + BWQ92_17280 [gsiC] + BWQ92_17275 [gsiB] (relation type not given).
- Cellobiose is linked to BWQ92_06655 [msmX] (relation type not given).
- alpha-1,5-L-Arabinobiose/alpha-1,5-L-Arabinotriose/alpha-1,5-L-Arabinotetraose is linked to BWQ92_06655 [msmX] (relation type not given).
- Chitobiose is linked to BWQ92_06655 [msmX] (relation type not given).
- Manganese is linked to the complex of BWQ92_14480 [mntA] + BWQ92_14485 [mntB] + BWQ92_14475 [mntC] (relation type not given).
- Coelichelin/Fe-enterobactin is linked to the complex of BWQ92_11465 [fagD]/BWQ92_05230 [fagD] + BWQ92_11470 [fepD] + BWQ92_05245 [fepC]/BWQ92_11480 [fepC] + BWQ92_05240 [fepG]/BWQ92_11475 [fepG] (relation type not given).
- D-Glucose/D-Mannose is linked to BWQ92_06655 [msmX] (relation type not given).
- AI-2/D-Ribose/D-Xylose is linked to the complex of BWQ92_22685 [rbsA]/BWQ92_07400 [rbsA] + BWQ92_07395 [rbsC]/BWQ92_22680 [rbsC] + BWQ92_07405 [rbsB]/BWQ92_22690 [rbsB] (relation type not given).
- Biotin is linked to the complex of BWQ92_21435 [bioN] + BWQ92_21430 [bioM] + BWQ92_21425 [bioY] (relation type not given).
- D-Fructose is linked to the complex of BWQ92_08475 [frcA] + BWQ92_08470 [frcC] + BWQ92_08465 [frcB] (relation type not given).
- Biotin is linked to the complex of BWQ92_11765 [ecfT] + BWQ92_21425 [bioY] (relation type not given).

[Genes]
- BWQ92_04875: hypothetical protein [K15553]
- BWQ92_15860: sulfonate ABC transporter substrate-binding protein [K15553]
- BWQ92_09335: sulfonate ABC transporter substrate-binding protein [K15553]
- BWQ92_15870: sulfate ABC transporter permease [K15554]
- BWQ92_04870: ABC transporter permease [K15554]
- BWQ92_15865: sulfate ABC transporter ATP-binding protein [K15555; EC 7.6.2.14]
- BWQ92_04865: mannosyltransferase [K15555; EC 7.6.2.14]
- BWQ92_13220: molybdate ABC transporter substrate-binding protein [K02020]
- BWQ92_13215: molybdenum ABC transporter permease subunit [K02018]
- BWQ92_13210: molybdenum ABC transporter ATP-binding protein [K02017; EC 7.3.2.5]
- BWQ92_07195: iron ABC transporter substrate-binding protein [K02012]
- BWQ92_07200: iron ABC transporter permease [K02011]
- BWQ92_07205: ABC transporter ATP-binding protein [K02010; EC 7.2.2.7]
- BWQ92_17185: glycine/betaine ABC transporter substrate-binding protein [K05845]
- BWQ92_17175: ABC transporter permease [K05846]
- BWQ92_17180: ABC transporter permease [K05846]
- BWQ92_17170: proline/glycine betaine ABC transporter ATP-binding protein [K05847; EC 7.6.2.9]
- BWQ92_06655: sugar ABC transporter ATP-binding protein [K10112; EC 7.5.2.-]
- BWQ92_16220: ABC transporter substrate-binding protein [K10117]
- BWQ92_08995: sugar ABC transporter substrate-binding protein [K10117]
- BWQ92_13080: ABC transporter substrate-binding protein [K10117]
- BWQ92_16225: sugar ABC transporter permease [K10118]
- BWQ92_09000: ABC transporter [K10118]
- BWQ92_13085: ABC transporter permease [K10118]
- BWQ92_16230: ABC transporter permease [K10119]
- BWQ92_09005: ABC transporter permease [K10119]
- BWQ92_13090: ABC transporter permease [K10119]
- BWQ92_04755: sugar ABC transporter substrate-binding protein [K10227]
- BWQ92_04750: sugar ABC transporter permease [K10228]
- BWQ92_04745: sugar ABC transporter permease [K10229]
- BWQ92_07840: ABC transporter substrate-binding protein [K10236]
- BWQ92_07835: ABC transporter permease [K10237]
- BWQ92_07830: sugar ABC transporter permease [K10238]
- BWQ92_09135: sugar ABC transporter substrate-binding protein [K10546]
- BWQ92_04260: sugar ABC transporter substrate-binding protein [K10546]
- BWQ92_09145: sugar ABC transporter permease [K10547]
- BWQ92_04255: sugar ABC transporter permease [K10547]
- BWQ92_09140: ABC transporter ATP-binding protein [K10548; EC 7.5.2.-]
- BWQ92_04250: ABC transporter ATP-binding protein [K10548; EC 7.5.2.-]
- BWQ92_07405: sugar ABC transporter substrate-binding protein [K10439]
- BWQ92_22690: sugar ABC transporter substrate-binding protein [K10439]
- BWQ92_07395: sugar ABC transporter permease [K10440]
- BWQ92_22680: ABC transporter permease [K10440]
- BWQ92_22685: ABC transporter [K10441; EC 7.5.2.7]
- BWQ92_07400: sugar ABC transporter ATP-binding protein [K10441; EC 7.5.2.7]
- BWQ92_08465: sugar ABC transporter [K10552]
- BWQ92_08470: ABC transporter permease [K10553]
- BWQ92_08475: sugar ABC transporter ATP-binding protein [K10554]
- BWQ92_08585: phosphate ABC transporter substrate-binding protein PstS [K02040]
- BWQ92_08580: phosphate ABC transporter permease subunit PstC [K02037]
- BWQ92_08575: phosphate ABC transporter, permease protein PstA [K02038]
- BWQ92_08570: phosphate ABC transporter ATP-binding protein [K02036; EC 7.3.2.1]
- BWQ92_17380: ABC transporter substrate-binding protein [K10005]
- BWQ92_17375: amino acid ABC transporter permease [K10006]
- BWQ92_17370: polar amino acid ABC transporter permease [K10007]
- BWQ92_17385: glutamate ABC transporter ATP-binding protein [K10008; EC 7.4.2.1]
- BWQ92_05990: L-cystine-binding protein TcyA [K02424]
- BWQ92_05995: amino acid ABC transporter permease [K10009]
- glnQ (BWQ92_06000): glutamine ABC transporter ATP-binding protein [K10010; EC 7.4.2.1]
- BWQ92_04030: amino acid ABC transporter substrate-binding protein [K01999]
- BWQ92_04010: branched-chain amino acid ABC transporter permease [K01997]
- BWQ92_04015: branched-chain amino acid ABC transporter permease [K01998]
- BWQ92_04020: ABC transporter ATP-binding protein [K01995]
- BWQ92_04025: ABC transporter ATP-binding protein [K01996]
- BWQ92_17590: ABC transporter [K02073]
- BWQ92_17595: metal ABC transporter permease [K02072]
- BWQ92_17600: methionine ABC transporter ATP-binding protein [K02071]
- BWQ92_17275: ABC transporter substrate-binding protein [K13889]
- BWQ92_17280: ABC transporter permease [K13890]
- BWQ92_17285: ABC transporter permease [K13891]
- BWQ92_11465: ABC transporter substrate-binding protein [K25286]
- BWQ92_05230: enterobactin ABC transporter substrate-binding protein [K25286]
- BWQ92_11470: iron ABC transporter permease [K23186]
- BWQ92_05240: ferric enterobactin transporter permease [K23187]
- BWQ92_11475: enterobactin ABC transporter permease [K23187]
- BWQ92_05245: ABC transporter [K23188; EC 7.2.2.17, 7.2.2.-]
- BWQ92_11480: ABC transporter [K23188; EC 7.2.2.17, 7.2.2.-]
- BWQ92_14475: metal ABC transporter substrate-binding protein [K11601]
- BWQ92_14485: hypothetical protein [K11602]
- BWQ92_14480: ABC transporter [K11603; EC 7.2.2.5]
- BWQ92_21425: BioY family transporter [K03523]
- BWQ92_21435: cobalt transporter [K16783]
- BWQ92_21430: cobalt ABC transporter ATP-binding protein [K16784; EC 7.6.2.-]
- BWQ92_11765: cobalt transporter [K16785]
- BWQ92_04165: ABC transporter [K09694]
- BWQ92_04170: ABC transporter [K09694]
- BWQ92_04175: ABC transporter [K09695]
- BWQ92_18165: cell division protein FtsX [K09811]
- BWQ92_18160: cell division ATP-binding protein FtsE [K09812]
- BWQ92_21905: multidrug ABC transporter ATP-binding protein [K18887]
- BWQ92_05765: multidrug ABC transporter ATP-binding protein [K18887]
- BWQ92_12870: multidrug ABC transporter ATP-binding protein [K18887]
- BWQ92_12875: multidrug ABC transporter ATP-binding protein [K18888]
- BWQ92_05760: multidrug ABC transporter ATP-binding protein [K18888]
- BWQ92_21900: ABC transporter ATP-binding protein [K18888]
- BWQ92_14490: elongation factor 3 [K18230]
